AGORA2 Escherichia coli KTE135: Purine synthesis
Organism: Escherichia coli KTE135
13 reactions and 13 genes.

reaction | equation | compartment | EC | gene rule | PMID
ADSL1r: adenylsuccinate lyase | N6-(1,2-Dicarboxyethyl)-AMP <=> AMP + Fumarate | cytosol | 4.3.2.2 | (A1YM_RS07585 or WP_000423729.1) or (WP_000423729.1 or A1YM_RS07585) | -
ADSL2r: adenylosuccinate lyase | (S)-2-[5-Amino-1-(5-phospho-D-ribosyl)imidazole-4-carboxamido]succinate <=> 5-Amino-1-(5-Phospho-D-ribosyl)imidazole-4-carboxamide + Fumarate | cytosol | 4.3.2.2 | (A1YM_RS07585 or WP_000423729.1) or (WP_000423729.1 or A1YM_RS07585) | -
AICART: Phosphoribosylaminoimidazolecarboxamide Formyltransferase | 10-Formyltetrahydrofolate + 5-Amino-1-(5-Phospho-D-ribosyl)imidazole-4-carboxamide <=> 5-Formamido-1-(5-phospho-D-ribosyl)imidazole-4-carboxamide + 5,6,7,8-Tetrahydrofolate | cytosol | 2.1.2.3 | 1182718.3.1438_12.peg | -
IMPC: IMP Cyclohydrolase | H2O + IMP <=> 5-Formamido-1-(5-phospho-D-ribosyl)imidazole-4-carboxamide | cytosol | 2.1.2.3, 3.5.4.10 | 1182718.3.1438_12.peg | -
GLUPRT: Glutamine Phosphoribosyldiphosphate Amidotransferase | L-glutamine + H2O + 5-Phospho-alpha-D-ribose 1-diphosphate => L-glutamate + Diphosphate + 5-Phospho-beta-D-ribosylamine | cytosol | 2.4.2.14 | 1182718.3.4187.peg | -
PRAGS: phosphoribosylglycinamide synthetase | ATP + Glycine + 5-Phospho-beta-D-ribosylamine => ADP + N1-(5-Phospho-D-ribosyl)glycinamide + H+ + phosphate | cytosol | 6.3.4.13 | 1182718.3.1437.peg | -
GARFTi: phosphoribosylglycinamide formyltransferase, irreversible | 10-Formyltetrahydrofolate + N1-(5-Phospho-D-ribosyl)glycinamide => N2-Formyl-N1-(5-phospho-D-ribosyl)glycinamide + H+ + 5,6,7,8-Tetrahydrofolate | cytosol | 2.1.2.2 | 1182718.3.3674_4.peg or 1182718.3.4412_3.peg | -
PRFGS: Phosphoribosylformylglycinamidine Synthase | ATP + N2-Formyl-N1-(5-phospho-D-ribosyl)glycinamide + L-glutamine + H2O => ADP + 2-(Formamido)-N1-(5-phospho-D-ribosyl)acetamidine + L-glutamate + H+ + phosphate | cytosol | 6.3.5.3 | 1182718.3.4472_5_6.peg or 1182718.3.4472_5_6.peg | -
PRAIS: phosphoribosylaminoimidazole synthase | ATP + 2-(Formamido)-N1-(5-phospho-D-ribosyl)acetamidine => ADP + 5-amino-1-(5-phospho-D-ribosyl)imidazole + 2 H+ + phosphate | cytosol | 6.3.3.1 | 1182718.3.4411_8.peg | -
AIRC4: Phosphoribosylaminoimidazole carboxylase | 5-amino-1-(5-phospho-D-ribosyl)imidazole + ATP + Bicarbonate => 5-amino-1-(5-phospho-D-ribosyl)imidazole-4-carboxylate + ADP + H+ + phosphate | cytosol | 4.1.1.21 | 1182718.3.2363_9.peg | -
PRASCSi: phosphoribosylaminoimidazolesuccinocarboxamide synthase | 5-amino-1-(5-phospho-D-ribosyl)imidazole-4-carboxylate + L-aspartate + ATP => (S)-2-[5-Amino-1-(5-phospho-D-ribosyl)imidazole-4-carboxamido]succinate + ADP + H+ + phosphate | cytosol | 6.3.2.6 | 1182718.3.4385_10.peg | -
GART: GAR transformylase-T | ATP + Formate + N1-(5-Phospho-D-ribosyl)glycinamide => ADP + N2-Formyl-N1-(5-phospho-D-ribosyl)glycinamide + H+ + phosphate | cytosol | 2.1.2.- | A1YM_RS04090 | -
INSK: Insosine Kinase | ATP + Inosine => ADP + H+ + IMP | cytosol | 2.7.1.73 | A1YM_RS10615 | -